A KEGG organism pathway
Organism: Streptococcus mutans UA159-FR (Prokaryotes > Bacteria > Bacilli > Streptococcus)
The steps and any description are KEGG's general ones. This genome's genes are matched to them by orthology.

Reactions:
* 2-Hydroxy-5-methyl-cis,cis-muconate <=> 2-Oxo-5-methyl-cis-muconate (R05389, EC 5.3.2.6). Catalysed by 4-oxalocrotonate tautomerase: SMUFR_0950.

The pathway described above: Xylene degradation - Streptococcus mutans UA159-FR
KEGG pathway smua00622
Class: Metabolism > Xenobiotics biodegradation and metabolism
